GCA_900637515.1 (dienerlab/2026_strain_course): ADP-L-glycero-beta-D-manno-heptose biosynthesis
Organism: an organism or community that the file does not name
5 reactions and 3 genes.

- Sedoheptulose7-phosphate <-> D-Glycero-D-manno-heptose7-phosphate in the cytosol. D-glycero-beta-D-manno-heptose-7-phosphate aldose-ketose-isomerase (EC 5.3.1.28), encoded by LR134375_1_1147.
- ATP + D-Glycero-D-manno-heptose7-phosphate -> H+ + ADP + D-Glycero-D-manno-heptose1-7-bisphosphate in the cytosol. ATP:D-glycero-beta-D-manno-heptose 7-phosphate 1-phosphotransferase (EC 2.7.1.167), encoded by LR134375_1_1146.
- H2O + D-Glycero-D-manno-heptose1-7-bisphosphate -> Phosphate + D-Glycero-D-manno-heptose1-phosphate in the cytosol. D-glycero-beta-D-manno-heptose 1,7-bisphosphate 7-phosphohydrolase (EC 3.1.3.82), no gene assigned.
- ATP + D-Glycero-D-manno-heptose1-phosphate <-> PPi + ADP-D-glycero-D-manno-heptose in the cytosol. ATP:D-glycero-beta-D-manno-heptose 1-phosphate adenylyltransferase (EC 2.7.7.70), encoded by LR134375_1_1146.
- ADP-D-glycero-D-manno-heptose <-> ADP-L-glycero-D-manno-heptose in the cytosol. ADP-D-glycero-D-manno-heptose 6-epimerase (EC 5.1.3.20), encoded by LR134375_1_1145.

Genes: LR134375_1_1145, LR134375_1_1146, LR134375_1_1147